Model Exported from COBRA Toolbox (emilpaulitz/PCM): Fructose and mannose metabolism
Organism: Arabidopsis thaliana
9 reactions and 23 genes.

- Glyceraldehyde 3-phosphate <-> Dihydroxyacetone phosphate in the chloroplast. D-glyceraldehyde-3-phosphate aldose-ketose-isomerase (EC 5.3.1.1), encoded by LOC120089284 or lcl_NC_052358.1_prot_XP_038902633.1_1892.
- Adenosine 5-triphosphate + H+, proton + D-Fructose -> Adenosine 5-diphosphate + D-Fructose 6-phosphate in the chloroplast. ATP:D-fructose 6-phosphotransferase (EC 2.7.1.1, 2.7.1.4), encoded by AT1G66430 [At1g66430].
- Adenosine 5-triphosphate + H+, proton + D-Fructose 6-phosphate -> Adenosine 5-diphosphate + Fructose 1,6-bisphosphate in the chloroplast. ATP:D-fructose-6-phosphate 1-phosphotransferase (EC 2.7.1.11), encoded by LOC120089800 or lcl_NC_052359.1_prot_XP_038903125.1_930.
- 2 H+, proton + D-Mannose 6-phosphate <-> D-Fructose 6-phosphate in the chloroplast. D-mannose-6-phosphate aldose-ketose-isomerase (EC 5.3.1.8), encoded by Potri.004G099100 or Potri.017G115500. Evidence and GPR from Uniprot or BRENDA
- 2 H+, proton + D-Mannose 6-phosphate <-> D-Mannose 1-phosphate in the chloroplast. D-mannose 6-phosphate 1,6-phosphomutase (EC 5.4.2.8), encoded by GRMZM2G067908_T02.CDS or GRMZM2G069676_T02.CDS or GRMZM2G067908_T01.CDS or GRMZM2G069676_T03.CDS or GRMZM2G069676_T01.CDS. Evidence and GPR from Uniprot or BRENDA
- Guanosine triphosphate + H+, proton + D-Mannose 1-phosphate -> Diphosphate, Pyrophosphate + GDP-mannose in the chloroplast. GTP:alpha-D-mannose-1-phosphate guanylyltransferase (EC 2.7.7.13), no gene assigned. Imported from aragem model, gpr from Uniprot
- GDP-mannose -> H2O, water + GDP-4-dehydro-6-deoxy-D-mannose in the chloroplast. GDP-alpha-D-mannose 4,6-hydro-lyase (GDP-4-dehydro-alpha-D-rhamnose-forming); (EC 4.2.1.47), encoded by Potri.005G116200 or Potri.007G013900 or GMD1 [At5g66280]. Evidence and GPR from Uniprot or BRENDA
- Nicotinamide adenine dinucleotide phosphate - reduced + H+, proton + GDP-4-dehydro-6-deoxy-D-mannose -> Nicotinamide adenine dinucleotide phosphate + GDP-L-fucose in the chloroplast. GDP-L-fucose:NADP+ 4-oxidoreductase (3,5-epimerizing) (EC 1.1.1.271), encoded by A0A7G2DUG9. Imported from aragem model, gpr from Uniprot
- Guanosine diphosphate + H+, proton + D-Mannose 1-phosphate -> Orthophosphate + GDP-mannose in the chloroplast. GDP:D-mannose-1-phosphate guanylyltransferase (EC 2.7.7.22), encoded by Potri.008G060100 or Potri.010G198800 or Potri.008G006700 or Potri.006G090300 or Potri.001G355600 or Potri.011G087200 or Potri.017G126100. Evidence and GPR from Uniprot or BRENDA

Genes: LOC120089800, lcl_NC_052359.1_prot_XP_038903125.1_930, LOC120089284, lcl_NC_052358.1_prot_XP_038902633.1_1892, AT1G66430, A0A7G2DUG9, GRMZM2G067908_T02.CDS, GRMZM2G069676_T02.CDS, GRMZM2G067908_T01.CDS, GRMZM2G069676_T03.CDS, GRMZM2G069676_T01.CDS, Potri.005G116200, Potri.007G013900, GMD1, Potri.008G060100, Potri.010G198800, Potri.008G006700, Potri.006G090300, Potri.001G355600, Potri.011G087200, Potri.017G126100, Potri.004G099100, Potri.017G115500